# Biosynthesis of secondary metabolites - Corynebacterium tuberculostearicum (part 1 of 2)
KEGG pathway ctub01110
Organism: Corynebacterium tuberculostearicum (Prokaryotes > Bacteria > Actinomycetota > Corynebacterium)
Genes are placed on KEGG's reference pathway by orthology. The organism may not use every step.
Class: Pathway map

## Valine/isoleucine biosynthesis, pyruvate => valine / 2-oxobutanoate => isoleucine (module M00019, complete in this genome)
1. Pyruvate <=> (S)-2-Acetolactate. (S)-2-Acetolactate + CO2 <=> 2 Pyruvate (R00226, EC 2.2.1.6). Catalysed by acetolactate synthase I/II/III large subunit: I6I74_10310; acetolactate synthase I/III small subunit: ilvN (I6I74_10315).
2. (S)-2-Acetolactate <=> 3-Hydroxy-3-methyl-2-oxobutanoic acid (R05071, EC 1.1.1.86). Catalysed by ketol-acid reductoisomerase: ilvC (I6I74_10320).
3. 3-Hydroxy-3-methyl-2-oxobutanoic acid <=> (R)-2,3-Dihydroxy-3-methylbutanoate. (R)-2,3-Dihydroxy-3-methylbutanoate + NADP+ <=> 3-Hydroxy-3-methyl-2-oxobutanoic acid + NADPH + H+ (R04440, EC 1.1.1.86). Catalysed by ketol-acid reductoisomerase: ilvC.
- Alternative to steps 2-3: (S)-2-Acetolactate => (R)-2,3-Dihydroxy-3-methylbutanoate. (R)-2,3-Dihydroxy-3-methylbutanoate + NADP+ <=> (S)-2-Acetolactate + NADPH + H+ (R04439, EC 1.1.1.86). Catalysed by ketol-acid reductoisomerase: ilvC.
4. (R)-2,3-Dihydroxy-3-methylbutanoate <=> 3-Methyl-2-oxobutanoic acid. (R)-2,3-Dihydroxy-3-methylbutanoate <=> 3-Methyl-2-oxobutanoic acid + H2O (R04441, EC 4.2.1.9). Catalysed by dihydroxy-acid dehydratase: ilvD (I6I74_10300).
5. 3-Methyl-2-oxobutanoic acid <=> L-Valine. L-Valine + 2-Oxoglutarate <=> 3-Methyl-2-oxobutanoic acid + L-Glutamate (R01214, EC 2.6.1.42). Catalysed by branched-chain amino acid aminotransferase: I6I74_01540.
6. New starting compound: 2-Oxobutanoate <=> (S)-2-Aceto-2-hydroxybutanoate. Pyruvate + 2-Oxobutanoate <=> (S)-2-Aceto-2-hydroxybutanoate + CO2 (R08648, EC 2.2.1.6). Catalysed by acetolactate synthase I/II/III large subunit: I6I74_10310; acetolactate synthase I/III small subunit: ilvN.
7. (S)-2-Aceto-2-hydroxybutanoate <=> (R)-3-Hydroxy-3-methyl-2-oxopentanoate (R05069, EC 1.1.1.86). Catalysed by ketol-acid reductoisomerase: ilvC.
8. (R)-3-Hydroxy-3-methyl-2-oxopentanoate <=> (R)-2,3-Dihydroxy-3-methylpentanoate. (R)-2,3-Dihydroxy-3-methylpentanoate + NADP+ <=> (R)-3-Hydroxy-3-methyl-2-oxopentanoate + NADPH + H+ (R05068, EC 1.1.1.86). Catalysed by ketol-acid reductoisomerase: ilvC.
9. (R)-2,3-Dihydroxy-3-methylpentanoate <=> (S)-3-Methyl-2-oxopentanoic acid. (R)-2,3-Dihydroxy-3-methylpentanoate <=> (S)-3-Methyl-2-oxopentanoic acid + H2O (R05070, EC 4.2.1.9). Catalysed by dihydroxy-acid dehydratase: ilvD.
10. (S)-3-Methyl-2-oxopentanoic acid <=> L-Isoleucine. L-Isoleucine + 2-Oxoglutarate <=> (S)-3-Methyl-2-oxopentanoic acid + L-Glutamate (R02199, EC 2.6.1.42). Catalysed by branched-chain amino acid aminotransferase: I6I74_01540.

## Histidine biosynthesis, PRPP => histidine (module M00026, complete in this genome)
1. 5-Phospho-alpha-D-ribose 1-diphosphate <=> 1-(5-Phospho-D-ribosyl)-ATP. 1-(5-Phospho-D-ribosyl)-ATP + Diphosphate <=> ATP + 5-Phospho-alpha-D-ribose 1-diphosphate (R01071, EC 2.4.2.17). Catalysed by ATP phosphoribosyltransferase: I6I74_11135.
2. 1-(5-Phospho-D-ribosyl)-ATP <=> Phosphoribosyl-AMP. 1-(5-Phospho-D-ribosyl)-ATP + H2O <=> Phosphoribosyl-AMP + Diphosphate (R04035, EC 3.6.1.31). Catalysed by phosphoribosyl-ATP pyrophosphohydrolase: I6I74_11140.
3. Phosphoribosyl-AMP <=> 5-(5-Phospho-D-ribosylaminoformimino)-1-(5-phosphoribosyl)-imidazole-4-carboxamide. Phosphoribosyl-AMP + H2O <=> 5-(5-Phospho-D-ribosylaminoformimino)-1-(5-phosphoribosyl)-imidazole-4-carboxamide (R04037, EC 3.5.4.19). Catalysed by phosphoribosyl-AMP cyclohydrolase: hisI (I6I74_01095).
4. 5-(5-Phospho-D-ribosylaminoformimino)-1-(5-phosphoribosyl)-imidazole-4-carboxamide <=> N-(5'-Phospho-D-1'-ribulosylformimino)-5-amino-1-(5''-phospho-D-ribosyl)-4-imidazolecarboxamide (R04640, EC 5.3.1.16). Catalysed by phosphoribosyl isomerase A: priA (I6I74_01110).
5. N-(5'-Phospho-D-1'-ribulosylformimino)-5-amino-1-(5''-phospho-D-ribosyl)-4-imidazolecarboxamide <=> D-erythro-1-(Imidazol-4-yl)glycerol 3-phosphate. N-(5'-Phospho-D-1'-ribulosylformimino)-5-amino-1-(5''-phospho-D-ribosyl)-4-imidazolecarboxamide + L-Glutamine <=> D-erythro-1-(Imidazol-4-yl)glycerol 3-phosphate + 1-(5'-Phosphoribosyl)-5-amino-4-imidazolecarboxamide + L-Glutamate (R04558, EC 4.3.2.10). Catalysed by imidazole glycerol-phosphate synthase subunit HisF: hisF (I6I74_01100); imidazole glycerol-phosphate synthase subunit HisH: hisH (I6I74_01115).
6. D-erythro-1-(Imidazol-4-yl)glycerol 3-phosphate <=> 3-(Imidazol-4-yl)-2-oxopropyl phosphate. D-erythro-1-(Imidazol-4-yl)glycerol 3-phosphate <=> 3-(Imidazol-4-yl)-2-oxopropyl phosphate + H2O (R03457, EC 4.2.1.19). Catalysed by imidazoleglycerol-phosphate dehydratase: hisB (I6I74_01130).
7. 3-(Imidazol-4-yl)-2-oxopropyl phosphate <=> L-Histidinol phosphate. L-Histidinol phosphate + 2-Oxoglutarate <=> 3-(Imidazol-4-yl)-2-oxopropyl phosphate + L-Glutamate (R03243, EC 2.6.1.9). Catalysed by histidinol-phosphate aminotransferase: I6I74_01135, hisC (I6I74_05955).
8. L-Histidinol phosphate <=> L-Histidinol. L-Histidinol phosphate + H2O <=> L-Histidinol + Orthophosphate (R03013, EC 3.1.3.15). Catalysed by histidinol-phosphatase: hisN (I6I74_08470).
9. L-Histidinol <=> L-Histidinal. L-Histidinol + NAD+ <=> L-Histidinal + NADH + H+ (R03012, EC 1.1.1.23). Catalysed by histidinol dehydrogenase: hisD (I6I74_01140).
10. L-Histidinal <=> L-Histidine. L-Histidinal + H2O + NAD+ <=> L-Histidine + NADH + H+ (R01163, EC 1.1.1.23). Catalysed by histidinol dehydrogenase: hisD.

## C5 isoprenoid biosynthesis, non-mevalonate pathway (module M00096, complete in this genome)
1. D-Glyceraldehyde 3-phosphate + Pyruvate <=> 1-Deoxy-D-xylulose 5-phosphate. Pyruvate + D-Glyceraldehyde 3-phosphate <=> 1-Deoxy-D-xylulose 5-phosphate + CO2 (R05636, EC 2.2.1.7). Catalysed by 1-deoxy-D-xylulose-5-phosphate synthase: I6I74_00260.
2. 1-Deoxy-D-xylulose 5-phosphate <=> 2-C-Methyl-D-erythritol 4-phosphate. 2-C-Methyl-D-erythritol 4-phosphate + NADP+ <=> 1-Deoxy-D-xylulose 5-phosphate + NADPH + H+ (R05688, EC 1.1.1.267). Catalysed by 1-deoxy-D-xylulose-5-phosphate reductoisomerase: I6I74_00785.
3. 2-C-Methyl-D-erythritol 4-phosphate <=> 4-(Cytidine 5'-diphospho)-2-C-methyl-D-erythritol. 2-C-Methyl-D-erythritol 4-phosphate + CTP <=> 4-(Cytidine 5'-diphospho)-2-C-methyl-D-erythritol + Diphosphate (R05633, EC 2.7.7.60). Catalysed by 2-C-methyl-D-erythritol 4-phosphate cytidylyltransferase: I6I74_03520.
4. 4-(Cytidine 5'-diphospho)-2-C-methyl-D-erythritol <=> 2-Phospho-4-(cytidine 5'-diphospho)-2-C-methyl-D-erythritol. 4-(Cytidine 5'-diphospho)-2-C-methyl-D-erythritol + ATP <=> 2-Phospho-4-(cytidine 5'-diphospho)-2-C-methyl-D-erythritol + ADP (R05634, EC 2.7.1.148). Catalysed by 4-diphosphocytidyl-2-C-methyl-D-erythritol kinase: I6I74_09005.
5. 2-Phospho-4-(cytidine 5'-diphospho)-2-C-methyl-D-erythritol <=> 2-C-Methyl-D-erythritol 2,4-cyclodiphosphate. 2-Phospho-4-(cytidine 5'-diphospho)-2-C-methyl-D-erythritol <=> 2-C-Methyl-D-erythritol 2,4-cyclodiphosphate + CMP (R05637, EC 4.6.1.12). Catalysed by 2-C-methyl-D-erythritol 2,4-cyclodiphosphate synthase: I6I74_03515.
6. 2-C-Methyl-D-erythritol 2,4-cyclodiphosphate <=> 1-Hydroxy-2-methyl-2-butenyl 4-diphosphate. 2-C-Methyl-D-erythritol 2,4-cyclodiphosphate + 2 Reduced ferredoxin <=> 1-Hydroxy-2-methyl-2-butenyl 4-diphosphate + H2O + 2 Oxidized ferredoxin (R08689, EC 1.17.7.1). Catalysed by (E)-4-hydroxy-3-methylbut-2-enyl-diphosphate synthase: ispG (I6I74_00775). Alternatively: 1-Hydroxy-2-methyl-2-butenyl 4-diphosphate + H2O + Oxidized flavodoxin <=> 2-C-Methyl-D-erythritol 2,4-cyclodiphosphate + Reduced flavodoxin (R10859, EC 1.17.7.3). Catalysed by (E)-4-hydroxy-3-methylbut-2-enyl-diphosphate synthase: ispG.
7. 1-Hydroxy-2-methyl-2-butenyl 4-diphosphate <=> Isopentenyl diphosphate. 1-Hydroxy-2-methyl-2-butenyl 4-diphosphate + 2 Reduced ferredoxin + 2 H+ <=> Isopentenyl diphosphate + 2 Oxidized ferredoxin + H2O (R05884, EC 1.17.7.4). Catalysed by 4-hydroxy-3-methylbut-2-en-1-yl diphosphate reductase: I6I74_09460.
8. Isopentenyl diphosphate <=> Dimethylallyl diphosphate (R01123, EC 5.3.3.2). Catalysed by isopentenyl-diphosphate Delta-isomerase: idi (I6I74_02330).

## Tryptophan biosynthesis, chorismate => tryptophan (module M00023, complete in this genome)
1. Chorismate <=> Anthranilate. Chorismate + Ammonia <=> Anthranilate + Pyruvate + H2O (R00985, EC 4.1.3.27). Catalysed by anthranilate synthase component I: I6I74_04690; anthranilate synthase component II: I6I74_04685. Alternatively: Chorismate + L-Glutamine <=> Anthranilate + Pyruvate + L-Glutamate (R00986, EC 4.1.3.27). Catalysed by anthranilate synthase component I: I6I74_04690; anthranilate synthase component II: I6I74_04685.
2. Anthranilate <=> N-(5-Phospho-D-ribosyl)anthranilate. N-(5-Phospho-D-ribosyl)anthranilate + Diphosphate <=> Anthranilate + 5-Phospho-alpha-D-ribose 1-diphosphate (R01073, EC 2.4.2.18). Catalysed by anthranilate phosphoribosyltransferase: trpD (I6I74_04680).
3. N-(5-Phospho-D-ribosyl)anthranilate <=> 1-(2-Carboxyphenylamino)-1-deoxy-D-ribulose 5-phosphate (R03509, EC 5.3.1.24). Catalysed by indole-3-glycerol phosphate synthase / phosphoribosylanthranilate isomerase: trpCF (I6I74_04675); phosphoribosyl isomerase A: priA.
4. 1-(2-Carboxyphenylamino)-1-deoxy-D-ribulose 5-phosphate <=> Indoleglycerol phosphate. 1-(2-Carboxyphenylamino)-1-deoxy-D-ribulose 5-phosphate <=> Indoleglycerol phosphate + CO2 + H2O (R03508, EC 4.1.1.48). Catalysed by indole-3-glycerol phosphate synthase: I6I74_01085; indole-3-glycerol phosphate synthase / phosphoribosylanthranilate isomerase: trpCF.
5. Indoleglycerol phosphate <=> L-Tryptophan. L-Serine + Indoleglycerol phosphate <=> L-Tryptophan + D-Glyceraldehyde 3-phosphate + H2O (R02722, EC 4.2.1.20). Catalysed by tryptophan synthase alpha chain: trpA (I6I74_04665); tryptophan synthase beta chain: trpB (I6I74_04670).

## Threonine biosynthesis, aspartate => homoserine => threonine (module M00018, complete in this genome)
1. L-Aspartate <=> 4-Phospho-L-aspartate. ATP + L-Aspartate <=> ADP + 4-Phospho-L-aspartate (R00480, EC 2.7.2.4). Catalysed by aspartate kinase: I6I74_06175.
2. 4-Phospho-L-aspartate <=> L-Aspartate 4-semialdehyde. L-Aspartate 4-semialdehyde + Orthophosphate + NADP+ <=> 4-Phospho-L-aspartate + NADPH + H+ (R02291, EC 1.2.1.11). Catalysed by aspartate-semialdehyde dehydrogenase: I6I74_06180.
3. L-Aspartate 4-semialdehyde <=> L-Homoserine. L-Homoserine + NAD+ <=> L-Aspartate 4-semialdehyde + NADH + H+ (R01773, EC 1.1.1.3). Catalysed by homoserine dehydrogenase: I6I74_09955. Alternatively: L-Homoserine + NADP+ <=> L-Aspartate 4-semialdehyde + NADPH + H+ (R01775, EC 1.1.1.3). Catalysed by homoserine dehydrogenase: I6I74_09955.
4. L-Homoserine <=> O-Phospho-L-homoserine. ATP + L-Homoserine <=> ADP + O-Phospho-L-homoserine (R01771, EC 2.7.1.39). Catalysed by homoserine kinase: I6I74_09960.
5. O-Phospho-L-homoserine <=> L-Threonine. O-Phospho-L-homoserine + H2O <=> L-Threonine + Orthophosphate (R01466, EC 4.2.3.1). Catalysed by threonine synthase: I6I74_01645.

## Leucine biosynthesis, 2-oxoisovalerate => 2-oxoisocaproate (module M00432, complete in this genome)
1. 3-Methyl-2-oxobutanoic acid + Acetyl-CoA <=> alpha-Isopropylmalate. alpha-Isopropylmalate + CoA <=> Acetyl-CoA + 3-Methyl-2-oxobutanoic acid + H2O (R01213, EC 2.3.3.13). Catalysed by 2-isopropylmalate synthase: leuA (I6I74_06160).
2. alpha-Isopropylmalate <=> (2R,3S)-3-Isopropylmalate. alpha-Isopropylmalate <=> 2-Isopropylmaleate + H2O (R03968, EC 4.2.1.33). Catalysed by 3-isopropylmalate/(R)-2-methylmalate dehydratase large subunit: leuC (I6I74_10435); 3-isopropylmalate/(R)-2-methylmalate dehydratase small subunit: leuD (I6I74_10440). Then: (2R,3S)-3-Isopropylmalate <=> 2-Isopropylmaleate + H2O (R04001, EC 4.2.1.33). Catalysed by 3-isopropylmalate/(R)-2-methylmalate dehydratase large subunit: leuC; 3-isopropylmalate/(R)-2-methylmalate dehydratase small subunit: leuD.
3. (2R,3S)-3-Isopropylmalate => 4-Methyl-2-oxopentanoate. (2R,3S)-3-Isopropylmalate + NAD+ <=> (2S)-2-Isopropyl-3-oxosuccinate + NADH + H+ (R04426, EC 1.1.1.85). Catalysed by 3-isopropylmalate dehydrogenase: I6I74_10340. Then: 4-Methyl-2-oxopentanoate + CO2 <=> (2S)-2-Isopropyl-3-oxosuccinate (R01652). Non-enzymatic.

## dTDP-L-Rha biosynthesis, Glc-1P => dTDP-L-Rha (module M00793, complete in this genome)
1. D-Glucose 1-phosphate <=> dTDP-glucose. dTTP + D-Glucose 1-phosphate <=> Diphosphate + dTDP-glucose (R02328, EC 2.7.7.24). Catalysed by glucose-1-phosphate thymidylyltransferase: rfbA (I6I74_06435).
2. dTDP-glucose <=> dTDP-4-oxo-6-deoxy-D-glucose. dTDP-glucose <=> dTDP-4-oxo-6-deoxy-D-glucose + H2O (R06513, EC 4.2.1.46). Catalysed by dTDP-glucose 4,6-dehydratase: rfbB (I6I74_06445).
3. dTDP-4-oxo-6-deoxy-D-glucose <=> dTDP-4-dehydro-beta-L-rhamnose (R06514, EC 5.1.3.13). Catalysed by dTDP-4-dehydrorhamnose 3,5-epimerase/reductase: rfbD (I6I74_06440).
4. dTDP-4-dehydro-beta-L-rhamnose <=> dTDP-L-rhamnose. dTDP-L-rhamnose + NADP+ <=> dTDP-4-dehydro-beta-L-rhamnose + NADPH + H+ (R02777, EC 1.1.1.133). Catalysed by dTDP-4-dehydrorhamnose 3,5-epimerase/reductase: rfbD.

## C10-C20 isoprenoid biosynthesis, bacteria (module M00364, complete in this genome)
1. Dimethylallyl diphosphate + Isopentenyl diphosphate <=> Geranyl diphosphate. Dimethylallyl diphosphate + Isopentenyl diphosphate <=> Diphosphate + Geranyl diphosphate (R01658, EC 2.5.1.1). Catalysed by geranylgeranyl diphosphate synthase, type I: I6I74_01425.
2. Geranyl diphosphate + Isopentenyl diphosphate <=> trans,trans-Farnesyl diphosphate. Geranyl diphosphate + Isopentenyl diphosphate <=> Diphosphate + trans,trans-Farnesyl diphosphate (R02003, EC 2.5.1.10). Catalysed by geranylgeranyl diphosphate synthase, type I: I6I74_01425.
3. trans,trans-Farnesyl diphosphate + Isopentenyl diphosphate <=> Geranylgeranyl diphosphate. trans,trans-Farnesyl diphosphate + Isopentenyl diphosphate <=> Diphosphate + Geranylgeranyl diphosphate (R02061, EC 2.5.1.29). Catalysed by geranylgeranyl diphosphate synthase, type I: I6I74_01425.

## Cysteine biosynthesis, serine => cysteine (module M00021, complete in this genome)
1. L-Serine <=> O-Acetyl-L-serine. L-Serine + Acetyl-CoA <=> O-Acetyl-L-serine + CoA (R00586, EC 2.3.1.30). Catalysed by serine O-acetyltransferase: cysE (I6I74_03200).
2. O-Acetyl-L-serine + Hydrogen sulfide <=> L-Cysteine. O-Acetyl-L-serine + Hydrogen sulfide <=> L-Cysteine + Acetate (R00897, EC 2.5.1.47). Catalysed by cysteine synthase: cysK (I6I74_03195).

## Heme biosynthesis, plants and bacteria, glutamate => heme (module M00121, partly present)
1. L-Glutamate <=> L-Glutamyl-tRNA(Glu). tRNA(Glu) + L-Glutamate + ATP <=> L-Glutamyl-tRNA(Glu) + Diphosphate + AMP (R05578, EC 6.1.1.17). Catalysed by glutamyl-tRNA synthetase: gluQRS (I6I74_06070), I6I74_10395.
2. L-Glutamyl-tRNA(Glu) <=> (S)-4-Amino-5-oxopentanoate. L-Glutamyl-tRNA(Glu) + NADPH + H+ <=> (S)-4-Amino-5-oxopentanoate + tRNA(Glu) + NADP+ (R04109, EC 1.2.1.70). Catalysed by glutamyl-tRNA reductase: I6I74_06635.
3. (S)-4-Amino-5-oxopentanoate <=> 5-Aminolevulinate. 5-Aminolevulinate <=> (S)-4-Amino-5-oxopentanoate (R02272, EC 5.4.3.8). Catalysed by glutamate-1-semialdehyde 2,1-aminomutase: hemL (I6I74_06690).
4. 5-Aminolevulinate <=> Porphobilinogen. 2 5-Aminolevulinate <=> Porphobilinogen + 2 H2O (R00036, EC 4.2.1.24). Catalysed by porphobilinogen synthase: hemB (I6I74_06650).
5. Porphobilinogen <=> Hydroxymethylbilane. 4 Porphobilinogen + H2O <=> Hydroxymethylbilane + 4 Ammonia (R00084, EC 2.5.1.61). Catalysed by hydroxymethylbilane synthase: hemC (I6I74_06640).
6. Hydroxymethylbilane <=> Uroporphyrinogen III. Hydroxymethylbilane <=> Uroporphyrinogen III + H2O (R03165, EC 4.2.1.75). Catalysed by uroporphyrinogen III methyltransferase / synthase: I6I74_06645.
7. Uroporphyrinogen III <=> Coproporphyrinogen III. Uroporphyrinogen III <=> Coproporphyrinogen III + 4 CO2 (R03197, EC 4.1.1.37). Catalysed by uroporphyrinogen decarboxylase: hemE (I6I74_06665).
8. Coproporphyrinogen III <=> Protoporphyrinogen IX. Reaction R03220 or R06895. No gene is listed for this step.
9. Protoporphyrinogen IX <=> Protoporphyrin. Protoporphyrinogen IX + 3 Oxygen <=> Protoporphyrin + 3 Hydrogen peroxide (R03222, EC 1.3.3.4). Catalysed by protoporphyrinogen/coproporphyrinogen III oxidase: I6I74_06670.
10. Protoporphyrin <=> Heme. Protoporphyrin + Fe2+ <=> Heme + 2 H+ (R00310, EC 4.98.1.1). Catalysed by protoporphyrin/coproporphyrin ferrochelatase: I6I74_11215.

## Riboflavin biosynthesis, plants and bacteria, GTP => riboflavin/FMN/FAD (module M00125, partly present)
1. GTP <=> 2,5-Diamino-6-(5-phospho-D-ribosylamino)pyrimidin-4(3H)-one. GTP + 4 H2O <=> Formate + 2,5-Diamino-6-(5-phospho-D-ribosylamino)pyrimidin-4(3H)-one + 2 Orthophosphate (R00425, EC 3.5.4.25). Catalysed by 3,4-dihydroxy 2-butanone 4-phosphate synthase / GTP cyclohydrolase II: I6I74_11430.
2. 2,5-Diamino-6-(5-phospho-D-ribosylamino)pyrimidin-4(3H)-one <=> 5-Amino-6-(5'-phosphoribosylamino)uracil. 2,5-Diamino-6-(5-phospho-D-ribosylamino)pyrimidin-4(3H)-one + H2O <=> 5-Amino-6-(5'-phosphoribosylamino)uracil + Ammonia (R03459, EC 3.5.4.26). Catalysed by diaminohydroxyphosphoribosylaminopyrimidine deaminase / 5-amino-6-(5-phosphoribosylamino)uracil reductase: ribD (I6I74_11440).
3. 5-Amino-6-(5'-phosphoribosylamino)uracil <=> 5-Amino-6-(5'-phospho-D-ribitylamino)uracil. 5-Amino-6-(5'-phospho-D-ribitylamino)uracil + NADP+ <=> 5-Amino-6-(5'-phosphoribosylamino)uracil + NADPH + H+ (R03458, EC 1.1.1.193). Catalysed by diaminohydroxyphosphoribosylaminopyrimidine deaminase / 5-amino-6-(5-phosphoribosylamino)uracil reductase: ribD.
4. 5-Amino-6-(5'-phospho-D-ribitylamino)uracil <=> 5-Amino-6-(1-D-ribitylamino)uracil. Reaction R07280. No gene is listed for this step.
5. New starting compound: D-Ribulose 5-phosphate <=> L-3,4-Dihydroxybutan-2-one 4-phosphate. D-Ribulose 5-phosphate <=> L-3,4-Dihydroxybutan-2-one 4-phosphate + Formate (R07281, EC 4.1.99.12). Catalysed by 3,4-dihydroxy 2-butanone 4-phosphate synthase / GTP cyclohydrolase II: I6I74_11430.
6. 5-Amino-6-(1-D-ribitylamino)uracil + L-3,4-Dihydroxybutan-2-one 4-phosphate <=> 6,7-Dimethyl-8-(D-ribityl)lumazine. 5-Amino-6-(1-D-ribitylamino)uracil + L-3,4-Dihydroxybutan-2-one 4-phosphate <=> 6,7-Dimethyl-8-(D-ribityl)lumazine + 2 H2O + Orthophosphate (R04457, EC 2.5.1.78). Catalysed by 6,7-dimethyl-8-ribityllumazine synthase: I6I74_11425.
7. 6,7-Dimethyl-8-(D-ribityl)lumazine <=> Riboflavin. 2 6,7-Dimethyl-8-(D-ribityl)lumazine <=> Riboflavin + 5-Amino-6-(1-D-ribitylamino)uracil (R00066, EC 2.5.1.9). Catalysed by riboflavin synthase: I6I74_11435.
8. Riboflavin <=> FMN. ATP + Riboflavin <=> ADP + FMN (R00549, EC 2.7.1.26). Catalysed by riboflavin kinase / FMN adenylyltransferase: I6I74_00620.
9. FMN <=> FAD. ATP + FMN <=> Diphosphate + FAD (R00161, EC 2.7.7.2). Catalysed by riboflavin kinase / FMN adenylyltransferase: I6I74_00620.

## Lysine biosynthesis, DAP aminotransferase pathway, aspartate => lysine (module M00527, partly present)
1. L-Aspartate <=> 4-Phospho-L-aspartate. Reaction R00480 (I6I74_06175), as in step 1 of module M00018.
2. 4-Phospho-L-aspartate <=> L-Aspartate 4-semialdehyde. Reaction R02291 (I6I74_06180), as in step 2 of module M00018.
3. L-Aspartate 4-semialdehyde <=> (2S,4S)-4-Hydroxy-2,3,4,5-tetrahydrodipicolinate. L-Aspartate 4-semialdehyde + Pyruvate <=> (2S,4S)-4-Hydroxy-2,3,4,5-tetrahydrodipicolinate + H2O (R10147, EC 4.3.3.7). Catalysed by 4-hydroxy-tetrahydrodipicolinate synthase: dapA (I6I74_00580).
4. (2S,4S)-4-Hydroxy-2,3,4,5-tetrahydrodipicolinate <=> 2,3,4,5-Tetrahydrodipicolinate. 2,3,4,5-Tetrahydrodipicolinate + NAD+ + H2O <=> (2S,4S)-4-Hydroxy-2,3,4,5-tetrahydrodipicolinate + NADH + H+ (R04198, EC 1.17.1.8). Catalysed by 4-hydroxy-tetrahydrodipicolinate reductase: I6I74_00590. Alternatively: 2,3,4,5-Tetrahydrodipicolinate + NADP+ + H2O <=> (2S,4S)-4-Hydroxy-2,3,4,5-tetrahydrodipicolinate + NADPH + H+ (R04199, EC 1.17.1.8). Catalysed by 4-hydroxy-tetrahydrodipicolinate reductase: I6I74_00590.
5. 2,3,4,5-Tetrahydrodipicolinate <=> LL-2,6-Diaminoheptanedioate. Reaction R07613. No gene is listed for this step.
6. LL-2,6-Diaminoheptanedioate <=> meso-2,6-Diaminoheptanedioate (R02735, EC 5.1.1.7). Catalysed by diaminopimelate epimerase: I6I74_00470.
7. meso-2,6-Diaminoheptanedioate <=> L-Lysine. meso-2,6-Diaminoheptanedioate <=> L-Lysine + CO2 (R00451, EC 4.1.1.20). Catalysed by diaminopimelate decarboxylase: I6I74_06910, lysA (I6I74_09950).

## Menaquinone biosynthesis, chorismate (+ polyprenyl-PP) => menaquinol (module M00116, partly present)
1. Chorismate <=> Isochorismate (R01717, EC 5.4.4.2). Catalysed by isochorismate synthase: I6I74_10350.
2. Isochorismate <=> 2-Succinyl-5-enolpyruvyl-6-hydroxy-3-cyclohexene-1-carboxylate. Isochorismate + 2-Oxoglutarate <=> 2-Succinyl-5-enolpyruvyl-6-hydroxy-3-cyclohexene-1-carboxylate + CO2 (R08165, EC 2.2.1.9). Catalysed by 2-succinyl-5-enolpyruvyl-6-hydroxy-3-cyclohexene-1-carboxylate synthase: I6I74_06810.
3. 2-Succinyl-5-enolpyruvyl-6-hydroxy-3-cyclohexene-1-carboxylate <=> (1R,6R)-6-Hydroxy-2-succinylcyclohexa-2,4-diene-1-carboxylate. Reaction R08166. No gene is listed for this step.
4. (1R,6R)-6-Hydroxy-2-succinylcyclohexa-2,4-diene-1-carboxylate <=> 2-Succinylbenzoate. 2-Succinylbenzoate + H2O <=> (1R,6R)-6-Hydroxy-2-succinylcyclohexa-2,4-diene-1-carboxylate (R04031, EC 4.2.1.113). Catalysed by o-succinylbenzoate synthase: I6I74_06790.
5. 2-Succinylbenzoate <=> 2-Succinylbenzoyl-CoA. ATP + 2-Succinylbenzoate + CoA <=> AMP + Diphosphate + 2-Succinylbenzoyl-CoA (R04030, EC 6.2.1.26). Catalysed by o-succinylbenzoate---CoA ligase: I6I74_06745.
6. 2-Succinylbenzoyl-CoA <=> 1,4-Dihydroxy-2-naphthoyl-CoA. 2-Succinylbenzoyl-CoA <=> 1,4-Dihydroxy-2-naphthoyl-CoA + H2O (R07263, EC 4.1.3.36). Catalysed by naphthoate synthase: I6I74_06780.
7. 1,4-Dihydroxy-2-naphthoyl-CoA <=> 1,4-Dihydroxy-2-naphthoate. Reaction R07262. No gene is listed for this step.
8. 1,4-Dihydroxy-2-naphthoate + all-trans-Polyprenyl diphosphate <=> Demethylmenaquinol. all-trans-Polyprenyl diphosphate + 1,4-Dihydroxy-2-naphthoate <=> Demethylmenaquinol + Diphosphate + CO2 (R10757, EC 2.5.1.74). Catalysed by 1,4-dihydroxy-2-naphthoate polyprenyltransferase: I6I74_06735.
9. Demethylmenaquinol <=> Menaquinol. Demethylmenaquinol + S-Adenosyl-L-methionine <=> Menaquinol + S-Adenosyl-L-homocysteine (R09736, EC 2.1.1.163). Catalysed by demethylmenaquinone methyltransferase / 2-methoxy-6-polyprenyl-1,4-benzoquinol methylase: I6I74_06825.

## Shikimate pathway, phosphoenolpyruvate + erythrose-4P => chorismate (module M00022, partly present)
1. Phosphoenolpyruvate + D-Erythrose 4-phosphate <=> 2-Dehydro-3-deoxy-D-arabino-heptonate 7-phosphate. Phosphoenolpyruvate + D-Erythrose 4-phosphate + H2O <=> 2-Dehydro-3-deoxy-D-arabino-heptonate 7-phosphate + Orthophosphate (R01826, EC 2.5.1.54). Catalysed by 3-deoxy-7-phosphoheptulonate synthase: I6I74_01445.
2. 2-Dehydro-3-deoxy-D-arabino-heptonate 7-phosphate <=> 3-Dehydroquinate. 2-Dehydro-3-deoxy-D-arabino-heptonate 7-phosphate <=> 3-Dehydroquinate + Orthophosphate (R03083, EC 4.2.3.4). Catalysed by 3-dehydroquinate synthase: I6I74_11565.
3. 3-Dehydroquinate <=> 3-Dehydroshikimate. 3-Dehydroquinate <=> 3-Dehydroshikimate + H2O (R03084, EC 4.2.1.10). Catalysed by 3-dehydroquinate dehydratase II: aroQ (I6I74_11560).
4. 3-Dehydroshikimate <=> Shikimate. Reaction R02413. No gene is listed for this step.
5. Shikimate <=> Shikimate 3-phosphate. ATP + Shikimate <=> ADP + Shikimate 3-phosphate (R02412, EC 2.7.1.71). Catalysed by shikimate kinase: I6I74_11570.
6. Shikimate 3-phosphate <=> 5-O-(1-Carboxyvinyl)-3-phosphoshikimate. Phosphoenolpyruvate + Shikimate 3-phosphate <=> Orthophosphate + 5-O-(1-Carboxyvinyl)-3-phosphoshikimate (R03460, EC 2.5.1.19). Catalysed by 3-phosphoshikimate 1-carboxyvinyltransferase: aroA (I6I74_08310).
7. 5-O-(1-Carboxyvinyl)-3-phosphoshikimate <=> Chorismate. 5-O-(1-Carboxyvinyl)-3-phosphoshikimate <=> Chorismate + Orthophosphate (R01714, EC 4.2.3.5). Catalysed by chorismate synthase: aroC (I6I74_11575).

## Ornithine-ammonia cycle (module M00978, partly present)
1. Ammonia <=> L-Glutamine. ATP + L-Glutamate + Ammonia <=> ADP + Orthophosphate + L-Glutamine (R00253, EC 6.3.1.2). Catalysed by glutamine synthetase: glnA (I6I74_01605), I6I74_01680.
2. L-Glutamine <=> Carbamoyl phosphate. 2 ATP + L-Glutamine + HCO3- + H2O <=> 2 ADP + Orthophosphate + L-Glutamate + Carbamoyl phosphate (R00575, EC 6.3.5.5). Catalysed by carbamoyl-phosphate synthase large subunit: carB (I6I74_11500); carbamoyl-phosphate synthase small subunit: carA (I6I74_11505).
3. Carbamoyl phosphate <=> L-Citrulline. Carbamoyl phosphate + L-Ornithine <=> Orthophosphate + L-Citrulline (R01398, EC 2.1.3.3). Catalysed by ornithine carbamoyltransferase: argF (I6I74_10670).
4. L-Citrulline <=> N-(L-Arginino)succinate. ATP + L-Citrulline + L-Aspartate <=> AMP + Diphosphate + N-(L-Arginino)succinate (R01954, EC 6.3.4.5). Catalysed by argininosuccinate synthase: I6I74_10680.
5. N-(L-Arginino)succinate <=> L-Arginine. N-(L-Arginino)succinate <=> Fumarate + L-Arginine (R01086, EC 4.3.2.1). Catalysed by argininosuccinate lyase: argH (I6I74_10685).
6. L-Arginine <=> CO2 + Ammonia. Reaction R13308. No gene is listed for this step.

## Glyoxylate cycle (module M00012, partly present)
1. Acetyl-CoA + Oxaloacetate <=> Citrate. Citrate + CoA <=> Acetyl-CoA + H2O + Oxaloacetate (R00351, EC 2.3.3.1). Catalysed by citrate synthase: I6I74_08630.
2. Citrate <=> cis-Aconitate. Citrate <=> cis-Aconitate + H2O (R01325, EC 4.2.1.3). Catalysed by aconitate hydratase: I6I74_11230.
3. cis-Aconitate <=> Isocitrate. Isocitrate <=> cis-Aconitate + H2O (R01900, EC 4.2.1.3). Catalysed by aconitate hydratase: I6I74_11230.
4. Isocitrate <=> Glyoxylate. Reaction R00479. No gene is listed for this step.
5. Acetyl-CoA + Glyoxylate => (S)-Malate. Reaction R00472 or R00473 then R10612. No gene is listed for this step.
6. (S)-Malate <=> Oxaloacetate. (S)-Malate + NAD+ <=> Oxaloacetate + NADH + H+ (R00342, EC 1.1.1.37). Catalysed by malate dehydrogenase: I6I74_02600.

## Phenylalanine biosynthesis, chorismate => phenylpyruvate => phenylalanine (module M00024, partly present)
1. Chorismate <=> Prephenate (R01715, EC 5.4.99.5). Catalysed by chorismate mutase: I6I74_08800.
2. Prephenate <=> Phenylpyruvate. Prephenate <=> Phenylpyruvate + H2O + CO2 (R01373, EC 4.2.1.51). Catalysed by prephenate dehydratase: pheA (I6I74_04540).
3. Phenylpyruvate <=> L-Phenylalanine. L-Phenylalanine + 2-Oxoglutarate <=> Phenylpyruvate + L-Glutamate (R00694, EC 2.6.1.9). Catalysed by histidinol-phosphate aminotransferase: I6I74_01135, hisC.

## Trehalose biosynthesis, D-glucose-1P => trehalose (module M00565, partly present)
1. D-Glucose 1-phosphate <=> ADP-glucose. ATP + D-Glucose 1-phosphate <=> Diphosphate + ADP-glucose (R00948, EC 2.7.7.27). Catalysed by glucose-1-phosphate adenylyltransferase: glgC (I6I74_09720).
2. ADP-glucose <=> Amylose. Reaction R02421. No gene is listed for this step.
3. Amylose <=> Starch (R02110, EC 2.4.1.18). Catalysed by 1,4-alpha-glucan branching enzyme: glgB (I6I74_10120).
4. Starch <=> Maltodextrin. Starch + n H2O <=> (n+1) Maltodextrin (R11261, EC 3.2.1.68). Catalysed by isoamylase: glgX (I6I74_01165).
5. Maltodextrin <=> 1-alpha-D-[(1->4)-alpha-D-Glucosyl](n-1)-alpha-D-glucopyranoside. Reaction R01824. No gene is listed for this step.
6. 1-alpha-D-[(1->4)-alpha-D-Glucosyl](n-1)-alpha-D-glucopyranoside <=> alpha,alpha-Trehalose. Reaction R11256. No gene is listed for this step.

## Further reactions
- Hydrogen peroxide <=> Oxygen. 2 Hydrogen peroxide <=> Oxygen + 2 H2O (R00009, EC 1.11.1.6). Catalysed by catalase: I6I74_06220.
- Glycine <=> L-Serine. 5,10-Methylenetetrahydrofolate + Glycine + H2O <=> Tetrahydrofolate + L-Serine (R00945, EC 2.1.2.1). Catalysed by glycine hydroxymethyltransferase: I6I74_09385.
- Glycine <=> Ammonia. Glycine + Tetrahydrofolate + NAD+ <=> 5,10-Methylenetetrahydrofolate + Ammonia + CO2 + NADH + H+ (R01221, EC 1.4.1.27). Catalysed by glycine cleavage system P protein (glycine dehydrogenase): gcvP (I6I74_01570); dihydrolipoyl dehydrogenase: lpdA (I6I74_06470); glycine cleavage system T protein (aminomethyltransferase): gcvT (I6I74_01575); glycine cleavage system H protein: gcvH (I6I74_01580).
- 2-Methoxy-6-all-trans-polyprenyl-1,4-benzoquinol <=> 5-Methoxy-2-methyl-3-(all-trans-polyprenyl)benzene-1,4-diol. S-Adenosyl-L-methionine + 2-Methoxy-6-all-trans-polyprenyl-1,4-benzoquinol <=> S-Adenosyl-L-homocysteine + 5-Methoxy-2-methyl-3-(all-trans-polyprenyl)benzene-1,4-diol (R09737, EC 2.1.1.201). Catalysed by demethylmenaquinone methyltransferase / 2-methoxy-6-polyprenyl-1,4-benzoquinol methylase: I6I74_06825.
- D-Fructose 6-phosphate <=> D-Mannose 6-phosphate. D-Mannose 6-phosphate <=> D-Fructose 6-phosphate (R00772, EC 5.3.1.8). Catalysed by mannose-6-phosphate isomerase: manA (I6I74_08230).
- D-Mannose 6-phosphate <=> D-Mannose 1-phosphate (R01818, EC 5.4.2.8). Catalysed by phosphomannomutase: I6I74_06855, I6I74_08190.
- D-Mannose 1-phosphate <=> GDP-mannose. GTP + D-Mannose 1-phosphate <=> Diphosphate + GDP-mannose (R00885, EC 2.7.7.13). Catalysed by mannose-1-phosphate guanylyltransferase: I6I74_08170.
- Uroporphyrinogen III <=> Precorrin 2. 2 S-Adenosyl-L-methionine + Uroporphyrinogen III <=> 2 S-Adenosyl-L-homocysteine + Precorrin 2 (R03194, EC 2.1.1.107). Catalysed by uroporphyrin-III C-methyltransferase: cobA (I6I74_08220); uroporphyrinogen III methyltransferase / synthase: I6I74_06645.
- Anthraniloyl-CoA <=> 2-Methylquinolin-4-ol. Anthraniloyl-CoA + 2 Malonyl-CoA <=> 2-Methylquinolin-4-ol + 3 CO2 + 3 CoA (R12049, EC 2.3.1.-). Catalysed by acyl carrier protein: I6I74_01810.
- Indoleglycerol phosphate <=> Indole. Indoleglycerol phosphate <=> Indole + D-Glyceraldehyde 3-phosphate (R02340, EC 4.2.1.20). Catalysed by tryptophan synthase alpha chain: trpA; tryptophan synthase beta chain: trpB.
- L-Methionine <=> S-Adenosyl-L-methionine. Orthophosphate + Diphosphate + S-Adenosyl-L-methionine <=> ATP + L-Methionine + H2O (R00177, EC 2.5.1.6). Catalysed by S-adenosylmethionine synthetase: I6I74_11470.
- O-Phospho-L-serine <=> N-[(2S)-2-Amino-2-carboxyethyl]-L-glutamate. O-Phospho-L-serine + L-Glutamate <=> N-[(2S)-2-Amino-2-carboxyethyl]-L-glutamate + Orthophosphate (R11705, EC 2.5.1.140). Catalysed by N-(2-amino-2-carboxyethyl)-L-glutamate synthase: I6I74_06920.
- (R)-Pantoate + beta-Alanine <=> Pantothenate. ATP + (R)-Pantoate + beta-Alanine <=> AMP + Diphosphate + Pantothenate (R02473, EC 6.3.2.1). Catalysed by pantoate--beta-alanine ligase: I6I74_03640.
- Fe-coproporphyrin III <=> Heme. Fe-coproporphyrin III + 2 Hydrogen peroxide <=> Heme + 2 CO2 + 4 H2O (R11522, EC 1.3.98.5). Catalysed by hydrogen peroxide-dependent heme synthase: I6I74_00245.
- L-Arogenate <=> L-Phenylalanine. L-Arogenate <=> L-Phenylalanine + H2O + CO2 (R00691, EC 4.2.1.51). Catalysed by prephenate dehydratase: pheA.
- L-Glutamate + L-Cysteine => gamma-L-Glutamyl-L-cysteine. ATP + L-Glutamate + L-Cysteine <=> ADP + Orthophosphate + gamma-L-Glutamyl-L-cysteine (R00894, EC 6.3.2.2). Catalysed by glutamate---cysteine ligase: I6I74_02050.
